One subsystem of SRR9220399.asm1 (Gibbons-Lab/2021_microbiome_course_data), a genome-scale metabolic model of an organism or community that the file does not name: 6 reactions and 4 genes.
The model file names no subsystems; reactions are grouped by the subsystem or pathway that their identifiers have in BiGG, VMH, KEGG or MetaCyc, so a group may be only a fragment of its pathway.

- 2-C-methyl-D-erythritol 2,4-cyclodiphosphate + 2 Reduced ferredoxin → 2 Oxidized ferredoxin + H2O + Hmbpp c in the cytosol. HMEDS, encoded by k141_248_35.
- 2 H+ + Hmbpp c + NADH → H2O + Isopentenyl diphosphate + NAD+ in the cytosol. HMEDR, encoded by k141_169_95.
- Farnesyl diphosphate + 7 Isopentenyl diphosphate → All trans Decaprenyl diphosphate + 7 Diphosphate in the cytosol. Decaprenyl synthase (EC 2.5.1.91), encoded by k141_115_115 or k141_169_236.
- All trans Decaprenyl diphosphate + Isopentenyl diphosphate + H+ → Diphosphate + Undecaprenyl diphosphate in the cytosol. Undecaprenyl-diphosphate synthase, encoded by k141_169_236.
- Geranylgeranyl diphosphate + 7 Isopentenyl diphosphate + H+ → 7 Diphosphate + Undecaprenyl diphosphate in the cytosol. IPDPUDCT, encoded by k141_169_236.
- 2-C-methyl-D-erythritol 2,4-cyclodiphosphate + H+ → 1-hydroxy-2-methyl-2-(E)-butenyl 4-diphosphate + H2O in the cytosol. 2C-methyl-D-erythritol 2,4 cyclodiphosphate dehydratase, encoded by k141_248_35.

Genes: k141_115_115, k141_169_236, k141_169_95, k141_248_35

Subsystem: Polyprenyl Metabolism